glutathione-peroxide redox reactions in Ectocarpus
Subsystem of phaeogem Ectocarpus sp6 SP, a genome-scale metabolic model of Ectocarpus. It holds 3 reactions and 28 genes.

1. PHGPX
   2 glutathione + a hydroperoxy-fatty-acyl-[lipid] -> glutathione disulfide + a hydroxy-fatty-acyl-[lipid] + H2O  (cytosol)
   Genes: (Ecto_sp6_S_contig31_9492_1) or (Ecto_sp6_S_contig35_10303_1 and Ecto_sp6_S_contig31_9492_1) or (Ecto_sp6_S_contig35_10303_1) or (Ecto_sp6_S_contig94_18531_1)

2. glutathione:NADP+ oxidoreductase
   glutathione disulfide + NADPH + H+ -> 2 glutathione + NADP+  (cytosol)
   Genes: (Ecto_sp6_S_contig53_13901_1) or (Ecto_sp6_S_contig113_1616_1) or (Ecto_sp6_S_contig53_13896_1) or (Ecto_sp6_S_contig53_13901_1 and Ecto_sp6_S_contig53_13896_1)

3. Glutathione:hydrogen-peroxide oxidoreductase
   2 glutathione + hydrogen peroxide -> glutathione disulfide + 2 H2O  (cytosol)
   Genes: (Ecto_sp6_S_contig7_15897_1) or (Ecto_sp6_S_contig121_2273_1) or (Ecto_sp6_S_contig94_18531_1) or (Ecto_sp6_S_contig40_11715_1) or (Ecto_sp6_S_contig42_12103_1) or (Ecto_sp6_S_contig35_10303_1) or (Ecto_sp6_S_contig31_9492_1) or (Ecto_sp6_S_contig17_4799_1) or (Ecto_sp6_S_contig49_13012_1) or (Ecto_sp6_S_contig92_18392_1) or (Ecto_sp6_S_contig332_10069_1 and Ecto_sp6_S_contig166_4725_1 and Ecto_sp6_S_contig166_4722_1 and Ecto_sp6_S_contig166_4724_1 and Ecto_sp6_S_contig166_4717_1 and Ecto_sp6_S_contig166_4726_1 and Ecto_sp6_S_contig332_10071_1 and Ecto_sp6_S_contig166_4716_1 and Ecto_sp6_S_contig102_828_1) or (Ecto_sp6_S_contig14_3547_1 and Ecto_sp6_S_contig14_3546_1) or (Ecto_sp6_S_contig16_4533_1) or (Ecto_sp6_S_contig35_10303_1 and Ecto_sp6_S_contig31_9492_1) or (Ecto_sp6_S_contig35_10304_1) or (Ecto_sp6_S_contig42_12104_1) or (Ecto_sp6_S_contig29_8666_1)

Genes: Ecto_sp6_S_contig31_9492_1, Ecto_sp6_S_contig35_10303_1, Ecto_sp6_S_contig94_18531_1, Ecto_sp6_S_contig7_15897_1, Ecto_sp6_S_contig121_2273_1, Ecto_sp6_S_contig40_11715_1, Ecto_sp6_S_contig42_12103_1, Ecto_sp6_S_contig17_4799_1, Ecto_sp6_S_contig49_13012_1, Ecto_sp6_S_contig92_18392_1, Ecto_sp6_S_contig332_10069_1, Ecto_sp6_S_contig166_4725_1, Ecto_sp6_S_contig166_4722_1, Ecto_sp6_S_contig166_4724_1, Ecto_sp6_S_contig166_4717_1, Ecto_sp6_S_contig166_4726_1, Ecto_sp6_S_contig332_10071_1, Ecto_sp6_S_contig166_4716_1, Ecto_sp6_S_contig102_828_1, Ecto_sp6_S_contig14_3547_1, Ecto_sp6_S_contig14_3546_1, Ecto_sp6_S_contig16_4533_1, Ecto_sp6_S_contig35_10304_1, Ecto_sp6_S_contig42_12104_1, Ecto_sp6_S_contig29_8666_1, Ecto_sp6_S_contig53_13901_1, Ecto_sp6_S_contig113_1616_1, Ecto_sp6_S_contig53_13896_1